AGORA2 Vallitalea sp S15: Inositol phosphate metabolism
Organism: Vallitalea sp S15
10 reactions and 15 genes.

1. Myo-Inositol 1-Phosphatase, EC 3.1.3.25
   Water + 1D-myo-inositol 1-phosphate(2-) => myo-inositol + hydrogenphosphate  (cytosol)
   Genes: C1Y58_RS12450

2. inositol 2 dehydrogenase, EC 1.1.1.18
   myo-inositol + Nicotinamide adenine dinucleotide => 2-Inosose + proton + Nicotinamide adenine dinucleotide - reduced  (cytosol)
   Genes: C1Y58_RS18535 or C1Y58_RS04495 or C1Y58_RS24425

3. 2-Inosose dehydratase, EC 4.2.1.44
   2-Inosose => D-2,3-Diketo 4-deoxy-epi-inositol + Water  (cytosol)
   Genes: C1Y58_RS08130 or C1Y58_RS24420 or C1Y58_RS23125 or C1Y58_RS24370

4. D-2,3-Diketo 4-deoxy-epi-inositol dehydratase, EC 3.7.1
   D-2,3-Diketo 4-deoxy-epi-inositol + Water => 2-deoxy-5-keto-D-gluconic acid + proton  (cytosol)
   Genes: C1Y58_RS24375 or C1Y58_RS23120

5. 5-deoxy-glucuronate isomerase (EC 5.3.1.-), EC 5.3.1.30
   5-Deoxy glucuronic acid <=> 2-deoxy-5-keto-D-gluconic acid  (cytosol)
   Genes: C1Y58_RS24365 or C1Y58_RS23115

6. 2-Deoxy-5-Keto-D-gluconate kinase, EC 2.7.1.92
   ATP + 2-deoxy-5-keto-D-gluconic acid => ADP + 6-phosphonato-5-dehydro-2-deoxy-D-gluconate(3-) + proton  (cytosol)
   Genes: (C1Y58_RS24395 or C1Y58_RS23100) and (C1Y58_RS23115 or C1Y58_RS24365)

7. 2-Deoxy-5-keto-D-gluconate 6-phosphate aldolase, EC 4.1.2.29
   6-phosphonato-5-dehydro-2-deoxy-D-gluconate(3-) => Dihydroxyacetone phosphate + 3-oxopropanoate  (cytosol)
   Genes: C1Y58_RS04235

8. D-2,3-Dikety 4-deoxy-epi-inisitol dehydratase, EC 3.7.1.22
   D-2,3-Diketo 4-deoxy-epi-inositol + Water => 5-Deoxy glucuronic acid + proton  (cytosol)
   Genes: C1Y58_RS23120 or C1Y58_RS24375

9. Myo-Inositol 3-Phosphatase, EC 3.1.3.25
   Water + 1D-myo-inositol 3-phosphate(2-) => myo-inositol + hydrogenphosphate  (cytosol)
   Genes: C1Y58_RS12450

10. Myo-Inositol 4-Phosphatase, EC 3.1.3.25
   Water + 1D-myo-inositol 4-phosphate(2-) => myo-inositol + hydrogenphosphate  (cytosol)
   Genes: C1Y58_RS12450